allOutput (diCenzo-GC/S_meliloti_pSymA_swapping): Pentose and glucuronate interconversions
Organism: an organism or community that the file does not name
16 reactions and 23 genes.
The model file names no subsystems; reactions are grouped by the subsystem or pathway that their identifiers have in BiGG, VMH, KEGG or MetaCyc, so a group may be only a fragment of its pathway.

reaction | equation | compartment | EC | gene rule | PMID
rxn01763_c0: ATP:L-ribulose 5-phosphotransferase | ATP + L-Ribulose <-> ADP + L-ribulose-5-phosphate | cytosol | 2.7.1.16 | Annotated_BL225C.CDS.12257 | -
rxn03883_c0: D-arabinitol:NAD 4-oxidoreductase | NAD + D-Lyxitol <-> NADH + H+ + D-Lyxulose | cytosol | 1.1.1.11 | Annotated_BL225C.CDS.9398 | -
rxn01044_c0: D-Xylose ketol-isomerase | Xylose <-> D-Lyxulose | cytosol | 5.3.1.5 | Annotated_BL225C.CDS.9856 | -
rxn01199_c0: ATP:D-xylulose 5-phosphotransferase | ATP + D-Lyxulose <-> ADP + D-Xylulose5-phosphate | cytosol | 2.7.1.17 | Annotated_BL225C.CDS.9857 or Annotated_BL225C.CDS.9521 | -
rxn01385_c0: Xylitol:NAD+ 2-oxidoreductase (D-xylulose-forming) | NAD + Xylitol <-> NADH + H+ + D-Lyxulose | cytosol | 1.1.1.9 | Annotated_BL225C.CDS.9485 | -
rxn00196_c0: 2,5-dioxopentanoate:NADP+ 5-oxidoreductase | NADP + H2O + 2,5-Dioxopentanoate -> NADPH + 2 H+ + 2-Oxoglutarate | cytosol | 1.2.1.26, 1.2.1.3 | Annotated_BL225C.CDS.13119 or Annotated_BL225C.CDS.12216 | -
rxn00213_c0: UTP:alpha-D-glucose-1-phosphate uridylyltransferase | UTP + Glucose-1-phosphate <-> PPi + UDP-glucose | cytosol | 2.7.7.9 | Annotated_BL225C.CDS.9771 or Annotated_BL225C.CDS.12315 | -
rxn00211_c0: UDPglucose:NAD+ oxidoreductase | 2 NAD + H2O + UDP-glucose <-> 2 NADH + 3 H+ + UDPglucuronate | cytosol | 1.1.1.22 | Annotated_BL225C.CDS.12748 or Annotated_BL225C.CDS.12630 or Annotated_BL225C.CDS.7847 | -
rxn01080_c0: D-Glucuronate ketol-isomerase | Glucuronate <-> D-Fructuronate | cytosol | 5.3.1.12 | Annotated_BL225C.CDS.12465 | -
rxn01775_c0: D-Mannonate:NAD+ 5-oxidoreductase | NAD + D-Mannonate <-> NADH + H+ + D-Fructuronate | cytosol | 1.1.1.57 | Annotated_BL225C.CDS.13493 | -
rxn01114_c0: ATP:D-ribulose 5-phosphotransferase | ATP + D-Ribulose <-> ADP + D-Ribulose5-phosphate | cytosol | 2.7.1.16, 2.7.1.47 | Annotated_BL225C.CDS.9395 or Annotated_BL225C.CDS.12257 or Annotated_BL225C.CDS.9186 | -
rxn01122_c0: D-Altronate hydro-lyase | D-Altronate -> H2O + 2-keto-3-deoxygluconate | cytosol | 4.2.1.7 | Annotated_BL225C.CDS.10259 | -
rxn01390_c0: ATP:L-rhamnulose 1-phosphotransferase | ATP + L-Lyxulose <-> ADP + L-Xylulose 1-phosphate | cytosol | 2.7.1.5 | Annotated_BL225C.CDS.12909 | -
rxn01457_c0: D-Galacturonate ketol-isomerase | D-Galacturonate <-> D-Tagaturonate | cytosol | 5.3.1.12 | Annotated_BL225C.CDS.12465 | -
rxn01753_c0: D-Xylonate hydro-lyase | D-Xylonate -> H2O + 2-Dehydro-3-deoxy-D-xylonate | cytosol | 4.2.1.82 | Annotated_BL225C.CDS.11065 | -
rxn03885_c0: D-mannonate hydro-lyase | D-Mannonate -> H2O + 2-keto-3-deoxygluconate | cytosol | 4.2.1.8 | Annotated_BL225C.CDS.12945 or (Annotated_BL225C.CDS.11420 or Annotated_BL225C.CDS.10806) | -

Genes: Annotated_BL225C.CDS.12748, Annotated_BL225C.CDS.12630, Annotated_BL225C.CDS.7847, Annotated_BL225C.CDS.12257, Annotated_BL225C.CDS.9398, Annotated_BL225C.CDS.13119, Annotated_BL225C.CDS.12216, Annotated_BL225C.CDS.9771, Annotated_BL225C.CDS.12315, Annotated_BL225C.CDS.9856, Annotated_BL225C.CDS.12465, Annotated_BL225C.CDS.9395, Annotated_BL225C.CDS.9186, Annotated_BL225C.CDS.10259, Annotated_BL225C.CDS.9857, Annotated_BL225C.CDS.9521, Annotated_BL225C.CDS.9485, Annotated_BL225C.CDS.12909, Annotated_BL225C.CDS.11065, Annotated_BL225C.CDS.13493, Annotated_BL225C.CDS.12945, Annotated_BL225C.CDS.11420, Annotated_BL225C.CDS.10806